# Cardiolipin Biosynthesis CL(i-14:0/i-19:0/23:0/25:0) (SMP0474790)

Organism: Homo sapiens
Category: Metabolite Pathway / Metabolic

## Summary
Cardiolipin (CL) is an important component of the inner mitochondrial membrane where it constitutes about 20% of the total lipid composition. It is essential for the optimal function of numerous enzymes that are involved in mitochondrial energy metabolism (Wikipedia). Cardiolipin biosynthesis occurs mainly in the mitochondria, but there also exists an alternative synthesis route for CDP-diacylglycerol that takes place in the endoplasmic reticulum. This second route may supplement this pathway. All membrane-localized enzymes are coloured dark green in the image. First, dihydroxyacetone phosphate (or glycerone phosphate) from glycolysis is used by the cytosolic enzyme glycerol-3-phosphate dehydrogenase [NAD(+)] to synthesize sn-glycerol 3-phosphate. Second, the mitochondrial outer membrane enzyme glycerol-3-phosphate acyltransferase esterifies an acyl-group to the sn-1 position of sn-glycerol 3-phosphate to form 1-acyl-sn-glycerol 3-phosphate (lysophosphatidic acid or LPA). Third, the enzyme 1-acyl-sn-glycerol-3-phosphate acyltransferase converts LPA into phosphatidic acid (PA or 1,2-diacyl-sn-glycerol 3-phosphate) by esterifying an acyl-group to the sn-2 position of the glycerol backbone. PA is then transferred to the inner mitochondrial membrane to continue cardiolipin synthesis. Fourth, magnesium-dependent phosphatidate cytidylyltransferase catalyzes the conversion of PA into CDP-diacylglycerol. Fifth, CDP-diacylglycerol--glycerol-3-phosphate 3-phosphatidyltransferase synthesizes phosphatidylglycerophosphate (PGP). Sixth, phosphatidylglycerophosphatase and protein-tyrosine phosphatase dephosphorylates PGP to form phosphatidylglycerol (PG). Last, cardiolipin synthase catalyzes the synthesis of cardiolipin by transferring a phosphatidyl group from a second CDP-diacylglycerol to PG. It requires a divalent metal cation cofactor.

## References
PMID 16678169, PMID 21173190, PMID 22409430, PMID 16460752, PMID 24549054, PMID 7772607, PMID 14702039, PMID 17974005